Path2Models BMID000000141301: Valine, leucine and isoleucine biosynthesis
Organism: Deinococcus proteolyticus (strain ATCC 35074 / DSM 20540 / JCM 6276 / NBRC 101906 / NCIMB 13154 / VKM Ac-1939 / CCM 2703)
24 reactions and 22 genes.
The model assigns no subsystems; reactions are grouped by the KEGG pathway of their KEGG reaction, so a group may be only a fragment of its pathway. Arrows are two-way because the pipeline did not curate directions.

- H2O + citraconate(2-) <=> D-erythro-3-methylmalate(2-) in the intracellular. R03898 (EC 4.2.1.35), encoded by Deipr_0565 or Deipr_0566.
- NADH(2-) + CO(2) + 2-oxobutanoate <=> D-erythro-3-methylmalate(2-) + NAD(+) in the intracellular. (2R,3S)-3-methylmalate:NAD+ oxidoreductase (EC 1.1.1.85, 1.1.1.n5), encoded by Deipr_0567.
- H(+) + NADH(2-) + NH4(+) + 4-methyl-2-oxopentanoate <=> L-leucine zwitterion + H2O + NAD(+) in the intracellular. L-leucine:NAD+ oxidoreductase (deaminating) (EC 1.4.1.9), encoded by Deipr_1859 or Deipr_1510 or MetaCyc_GCFA_1910_MONOMER.
- 4-methyl-2-oxopentanoate + L-glutamate <=> L-leucine zwitterion + 2-oxoglutarate in the intracellular. L-Leucine:2-oxoglutarate aminotransferase (EC 2.6.1.42, 2.6.1.6, 2.6.1.67), encoded by Deipr_1510 or Deipr_1859 or MetaCyc_GCFA_1551_MONOMER.
- 3-methyl-2-oxobutanoate + L-glutamate <=> L-valine zwitterion + 2-oxoglutarate in the intracellular. L-Valine:2-oxoglutarate aminotransferase (EC 2.6.1.42, 2.6.1.6), encoded by Deipr_1510 or Deipr_1859 or MetaCyc_GCFA_1551_MONOMER.
- 2-oxoglutarate + L-isoleucine zwitterion <=> (S)-3-methyl-2-oxovalerate + L-glutamate in the intracellular. L-Isoleucine:2-oxoglutarate aminotransferase (EC 2.6.1.42, 2.6.1.67), encoded by Deipr_1510 or Deipr_1859 or MetaCyc_GCFA_1551_MONOMER.
- H2O + (S)-3-methyl-2-oxovalerate <=> (2R,3R)-2,3-dihydroxy-3-methylpentanoate in the intracellular. (R)-2,3-Dihydroxy-3-methylpentanoate hydro-lyase (EC 4.2.1.9), encoded by Deipr_0363 or MetaCyc_GCFA_380_MONOMER.
- H(+) + (R)-3-hydroxy-3-methyl-2-oxopentanoate + NADPH <=> (2R,3R)-2,3-dihydroxy-3-methylpentanoate + NADP(+) in the intracellular. (R)-2,3-Dihydroxy-3-methylpentanoate:NADP+ oxidoreductase (isomerizing) (EC 1.1.1.86), encoded by Deipr_0366.
- H(+) + 3-hydroxy-3-methyl-2-oxobutanoate + NADPH <=> NADP(+) + 2,3-dihydroxy-3-methylbutanoate in the intracellular. (R)-2,3-Dihydroxy-3-methylbutanoate:NADP+ oxidoreductase (isomerizing) (EC 1.1.1.86), encoded by Deipr_0366.
- 2,3-dihydroxy-3-methylbutanoate <=> H2O + 3-methyl-2-oxobutanoate in the intracellular. 2,3-Dihydroxy-3-methylbutanoate hydro-lyase (EC 4.2.1.9), encoded by Deipr_0363 or MetaCyc_GCFA_380_MONOMER.
- H2O + acetyl-CoA(4-) + 3-methyl-2-oxobutanoate <=> H(+) + CoA + (2S)-2-isopropylmalate(2-) in the intracellular. acetyl-CoA:3-methyl-2-oxobutanoate C-acetyltransferase (thioester-hydrolysing, carboxymethyl-forming) (EC 2.3.3.13, 4.1.3.12), encoded by Deipr_0564 or MetaCyc_GCFA_584_MONOMER.
- (2S)-2-isopropylmalate(2-) <=> 2-isopropylmaleate(2-) + H2O in the intracellular. 2-Isopropylmalate hydro-lyase (EC 4.2.1.33), encoded by Deipr_0565 or Deipr_0566 or MetaCyc_GCFA_585_MONOMER.
- (2R,3S)-3-isopropylmalate(2-) <=> 2-isopropylmaleate(2-) + H2O in the intracellular. 3-Isopropylmalate hydro-lyase (EC 4.2.1.33), encoded by Deipr_0565 or Deipr_0566 or MetaCyc_GCFA_585_MONOMER.
- H(+) + NADH(2-) + NH4(+) + 3-methyl-2-oxobutanoate <=> L-valine zwitterion + H2O + NAD(+) in the intracellular. L-Valine:NAD+ oxidoreductase(deaminating) (EC 1.4.1.23, 1.4.1.9), encoded by Deipr_1859 or Deipr_1510.
- H(+) + NADH(2-) + (2S)-2-isopropyl-3-oxosuccinate(2-) <=> NAD(+) + (2R,3S)-3-isopropylmalate(2-) in the intracellular. 3-Isopropylmalate:NAD+ oxidoreductase (EC 1.1.1.85), encoded by Deipr_0567 or MetaCyc_GCFA_587_MONOMER.
- H2O + L-isoleucine zwitterion + NAD(+) <=> H(+) + NADH(2-) + NH4(+) + (S)-3-methyl-2-oxovalerate in the intracellular. L-Isoleucine:NAD+ oxidoreductase(deaminating) (EC 1.4.1.9), encoded by Deipr_1859 or Deipr_1510.
- NH4(+) + 2-oxobutanoate <=> L-threonine zwitterion in the intracellular. L-threonine ammonia-lyase (2-oxobutanoate-forming) (EC 4.3.1.19), encoded by Deipr_0367 or MetaCyc_GCFA_384_MONOMER.
- 3-methyl-2-oxobutanoate + L-alanine zwitterion <=> L-valine zwitterion + pyruvate in the intracellular. L-Valine:pyruvate aminotransferase (EC 2.6.1.66), encoded by Deipr_1510 or Deipr_1859 or MetaCyc_GCFA_229_MONOMER.
- H(+) + 2-oxobutanoate + pyruvate <=> (S)-2-hydroxy-2-ethyl-3-oxobutanoate + CO(2) in the intracellular. pyruvate:2-oxobutanoate acetaldehydetransferase (decarboxylating) (EC 2.2.1.6, 4.1.3.18), encoded by Deipr_0364 or Deipr_0365 or MetaCyc_GCFA_382_MONOMER or MetaCyc_GCFA_381_MONOMER.
- (S)-2-hydroxy-2-ethyl-3-oxobutanoate <=> (R)-3-hydroxy-3-methyl-2-oxopentanoate in the intracellular. (S)-2-Aceto-2-hydroxybutanoate:NADP+ oxidoreductase (isomerizing) (EC 1.1.1.86, 5.4.99.3), encoded by Deipr_0366.
- H(+) + 2 pyruvate <=> CO(2) + 2-acetyllactate in the intracellular. pyruvate:pyruvate acetaldehydetransferase (decarboxylating) (EC 2.2.1.6, 4.1.3.18), encoded by Deipr_0364 or Deipr_0365 or MetaCyc_GCFA_382_MONOMER or MetaCyc_GCFA_381_MONOMER.
- 3-hydroxy-3-methyl-2-oxobutanoate <=> 2-acetyllactate in the intracellular. 2-Acetolactate methylmutase (EC 1.1.1.86, 5.4.99.3), encoded by Deipr_0366.
- H(+) + (2S)-2-isopropyl-3-oxosuccinate(2-) <=> CO(2) + 4-methyl-2-oxopentanoate in the intracellular. R01652 (EC 1.1.1.85), encoded by Deipr_0567.
- H2O + citraconate(2-) <=> D-citramalate(2-) in the intracellular. (R)-2-Methylmalate hydro-lyase (EC 4.2.1.35), encoded by Deipr_0565 or Deipr_0566 or MetaCyc_GCFA_586_MONOMER.